# Bacterial secretion system - Cutibacterium acnes TypeIA2 P.acn33
KEGG pathway paz03070
Organism: Cutibacterium acnes TypeIA2 P.acn33 (Prokaryotes > Bacteria > Actinomycetota > Cutibacterium)
Genes are placed on KEGG's reference pathway by orthology. The organism may not use every step.
Class: Environmental Information Processing > Membrane transport

[Genes]
- TIA2EST2_05680: preprotein translocase subunit SecD [K03072]
- secF (TIA2EST2_05685): preprotein translocase subunit SecF [K03074]
- TIA2EST2_09190: preprotein translocase, SecE subunit [K03073]
- secG (TIA2EST2_04040): preprotein translocase subunit SecG [K03075]
- secY (TIA2EST2_08940): preprotein translocase subunit SecY [K03076]
- TIA2EST2_05675: preprotein translocase, YajC subunit [K03210]
- TIA2EST2_11440: putative inner membrane protein translocase component YidC [K03217]
- TIA2EST2_06535: preprotein translocase, SecA subunit [K03070; EC 7.4.2.8]
- TIA2EST2_07120: signal recognition particle-docking protein FtsY [K03110]
- TIA2EST2_07110: signal recognition particle protein [K03106; EC 3.6.5.4]
- TIA2EST2_06790: hypothetical protein [K03116]
- TIA2EST2_03165: sec-independent translocase [K03117]
- TIA2EST2_06785: twin arginine-targeting protein translocase TatC [K03118]
